One subsystem of model1 (rafaefarrukh/BSc_Thesis), a genome-scale metabolic model of an organism or community that the file does not name: 11 reactions and 22 genes.
The model file names no subsystems; reactions are grouped by the subsystem or pathway that their identifiers have in BiGG, VMH, KEGG or MetaCyc, so a group may be only a fragment of its pathway.

- Adenosine 5'-phosphosulfate + ATP → ADP + H+ + 3'-Phosphoadenylyl sulfate in the cytosol. Adenylyl-sulfate kinase (EC 2.7.1.25), encoded by MPDKNC_02417.
- 3'-Phosphoadenylyl sulfate + Reduced thioredoxin → 2 H+ + Adenosine 3',5'-bisphosphate + Sulfite + Oxidized thioredoxin in the cytosol. Phosphoadenylyl-sulfate reductase (thioredoxin) (EC 1.8.4.8), encoded by MPDKNC_02420 or MPDKNC_03282 or MPDKNC_03507 or MPDKNC_03533.
- 5 H+ + 3 NADPH + Sulfite → 3 H2O + Hydrogen sulfide + 3 NADP+ in the cytosol. Sulfite reductase (NADPH2) (EC 1.8.1.2), encoded by MPDKNC_04330.
- O-Acetyl-L-serine + Hydrogen sulfide → Acetate + L-Cysteine + H+ in the cytosol. Cysteine synthase (EC 2.5.1.47, 2.5.1.65), encoded by MPDKNC_03298 or MPDKNC_03782.
- L-Cysteine + H2O → Hydrogen sulfide + Ammonium + Pyruvate in the cytosol. Cysteine Desulfhydrase (EC 4.4.1.1, 4.4.1.28, 4.4.1.8), encoded by MPDKNC_03255 or MPDKNC_03440 or MPDKNC_03783 or MPDKNC_04243.
- O-Acetyl-L-serine + Hydrogen sulfide → Acetate + L-Cysteine + H+ in the cytosol. Cysteine synthase (EC 2.5.1.47, 2.5.1.65), encoded by MPDKNC_00101.
- Cys Gly + H2O → L-Cysteine + Glycine in the cytosol. Alanyl aminopeptidase (cys-gly) (EC 3.4.11.1, 3.4.11.2, 3.4.11.23, 3.4.13.-, 3.4.13.18), encoded by MPDKNC_00178 or MPDKNC_02334 or MPDKNC_02817 or MPDKNC_02865 or (MPDKNC_03092 and MPDKNC_03462 and MPDKNC_02865).
- Acetyl-CoA + L-Serine ⇌ O-Acetyl-L-serine + CoA in the cytosol. Serine O-acetyltransferase (EC 2.3.1.30), encoded by MPDKNC_00136 or MPDKNC_03894.
- O-Acetyl-L-serine + Reduced thioredoxin + Thiosulfate → Acetate + L-Cysteine + H+ + Sulfite + Oxidized thioredoxin in the cytosol. Cysteine synthase  Thiosulfate (EC 2.5.1.47, 2.5.1.49, 4.2.99.8), encoded by MPDKNC_00101.
- O-Acetyl-L-serine + Thiosulfate → Acetate + S-Sulfo-L-cysteine in the cytosol. O-acetyl-L-serine sulfhydrylase (EC 2.5.1.47), encoded by MPDKNC_00101 or MPDKNC_02189.
- 2 Reduced glutathione + S-Sulfo-L-cysteine → L-Cysteine + Oxidized glutathione + H+ + Sulfite in the cytosol. S-sulfo-L-cysteine sulfite lyase, no gene assigned.

Genes: MPDKNC_02417, MPDKNC_00101, MPDKNC_00178, MPDKNC_02334, MPDKNC_02817, MPDKNC_02865, MPDKNC_03092, MPDKNC_03462, MPDKNC_03255, MPDKNC_03440, MPDKNC_03783, MPDKNC_04243, MPDKNC_03298, MPDKNC_03782, MPDKNC_02420, MPDKNC_03282, MPDKNC_03507, MPDKNC_03533, MPDKNC_00136, MPDKNC_03894, MPDKNC_02189, MPDKNC_04330

Subsystem: Cysteine Metabolism